Cysteine and methionine metabolism - Mycoplasmoides gallisepticum R(low)
KEGG pathway mga00270
Organism: Mycoplasmoides gallisepticum R(low) (Prokaryotes > Bacteria > Mycoplasmatota > Mycoplasmoides)
Genes are placed on KEGG's reference pathway by orthology. The organism may not use every step.
Class: Metabolism > Amino acid metabolism

Cysteine and methionine are sulfur-containing amino acids. Cysteine is synthesized from serine through different pathways in different organism groups. In bacteria and plants, cysteine is converted from serine (via acetylserine) by transfer of hydrogen sulfide. In animals, methionine-derived homocysteine is used as sulfur source and its condensation product with serine (cystathionine) is converted to cysteine. Cysteine is metabolized to pyruvate in multiple routes. Methionine is an essential amino acid, which animals cannot synthesize. In bacteria and plants, methionine is synthesized from aspartate. S-Adenosylmethionine (SAM), synthesized from methionine and ATP, is a methyl group donor in many important transfer reactions including DNA methylation for regulation of gene expression. SAM may also be used to regenerate methionine in the methionine salvage pathway.

## Reactions
- L-Methionine => S-Adenosyl-L-methionine. Orthophosphate + Diphosphate + S-Adenosyl-L-methionine <=> ATP + L-Methionine + H2O (R00177, EC 2.5.1.6). Catalysed by S-adenosylmethionine synthetase: metK (MGA_0128).
- 5'-Methylthioadenosine => 5-Methylthio-D-ribose. 5'-Methylthioadenosine + H2O <=> Adenine + 5-Methylthio-D-ribose (R01401, EC 3.2.2.9). Catalysed by adenosylhomocysteine nucleosidase: mtn (MGA_0051).
- S-Adenosyl-L-homocysteine => S-Ribosyl-L-homocysteine. S-Adenosyl-L-homocysteine + H2O <=> S-Ribosyl-L-homocysteine + Adenine (R00194, EC 3.2.2.9). Catalysed by adenosylhomocysteine nucleosidase: mtn.
- Mercaptopyruvate => 3-Mercaptolactate. 3-Mercaptolactate + NAD+ <=> Mercaptopyruvate + NADH + H+ (R03104, EC 1.1.1.27). Catalysed by L-lactate dehydrogenase: ldh (MGA_0746).
